AGORA2 Escherichia coli O104 H4 str 2009EL 2050: Xenobiotics metabolism
Organism: Escherichia coli O104 H4 str 2009EL 2050
34 reactions and 42 genes.

reaction | equation | compartment | EC | gene rule | PMID
2-Aryl-2-methylmalonate carboxy-lyase | 2-Aryl-2-methylmalonate + proton <=> 2-Arylpropionate + Carbon dioxide | cytosol | - | O3M_RS07820 or WP_001283505.1 | -
alcophosphamide:NAD+ oxidoreductase | Aldophosphamide + proton + Nicotinamide adenine dinucleotide - reduced <=> Alcophosphamide + Nicotinamide adenine dinucleotide | cytosol | - | O3M_RS25520 or O3M_RS14960 or WP_000737352.1 or O3M_RS29620 or O3M_RS20645 or WP_001386983.1 or O3M_RS23145 or WP_000061766.1 or O3M_RS00945 or O3M_RS13535 | -
2-carboxybenzaldehyde dehydrogenase | Water + Nicotinamide adenine dinucleotide + o-Formylbenzoic acid <=> 2 proton + Nicotinamide adenine dinucleotide - reduced + Phthalate | cytosol | - | WP_000799956.1 or WP_001289162.1 or O3M_RS01970 | -
Cyclohexylamine:oxygen oxidoreductase (deaminating) | Cyclohexylamine + Water + O2 => Cyclohexanone + Hydrogen peroxide + Ammonium | cytosol | - | O3M_RS06800 or WP_001094498.1 | -
(1-Hydroxycyclohexan-1-yl)acetyl-CoA cyclohexanone-lyase | (1-Hydroxycyclohexan-1-yl)acetyl-CoA <=> Acetyl-CoA + Cyclohexanone + proton | cytosol | - | O3M_RS20515 or WP_001013499.1 | -
cis-3-Chloro-2-propene-1-ol:NAD+ oxidoreductase | cis-3-Chloro-2-propene-1-ol + Nicotinamide adenine dinucleotide <=> cis-3-Chloroallyl aldehyde + proton + Nicotinamide adenine dinucleotide - reduced | cytosol | - | WP_000061766.1 or O3M_RS23145 or WP_001386983.1 or O3M_RS20645 or O3M_RS29620 or WP_000737352.1 or O3M_RS14960 or O3M_RS25520 or O3M_RS13535 or O3M_RS00945 | -
Malonyl-CoA:3,4-dichloroaniline N-malonyltransferase | 3,4-Dichloroaniline + Malonyl-CoA <=> N-(3,4-Dichlorophenyl)-malonamate + Coenzyme A | cytosol | - | WP_000187905.1 or O3M_RS13610 | -
Dichloromethane chloride-lyase (chloride-hydrolysing) | Dichloromethane + Water <=> 2 Hydrochloric Acid + formaldehyde | cytosol | - | O3M_RS03845 or O3M_RS25910 or WP_000281680.1 | -
formaldehyde:NAD+ oxidoreductase (mycothiol-formylating) | formaldehyde + Mycothiol + Nicotinamide adenine dinucleotide <=> proton + Nicotinamide adenine dinucleotide - reduced + S-Formylmycothiol | cytosol | - | WP_001289162.1 or O3M_RS01970 or WP_000799956.1 | -
5,6-dihydro-5-fluorouracil amidohydrolase | 5,6-Dihydro-5-fluorouracil + Water <=> alpha-Fluoro-beta-ureidopropionic acid + proton | cytosol | - | O3M_RS00515 or O3M_RS23770 | -
5-deoxy-5-fluorocytidine aminohydrolase | 5-Deoxy-5-fluorocytidine + Water + proton <=> 5-Deoxy-5-fluorouridine + Ammonium | cytosol | - | O3M_RS19640 | -
N-Formimino-L-aspartate iminohydrolase | Water + N-Formimino-L-aspartate <=> N-Formyl-L-aspartate + Ammonium | cytosol | - | O3M_RS19705 | -
ATP:5-fluorodeoxyuridine 5-phosphotransferase | 5-Fluorodeoxyuridine + ATP <=> 5-Fluorodeoxyuridine monophosphate + ADP | cytosol | - | WP_001173673.1 | -
ATP:5-fluorouridine 5-phosphotransferase | 5-Fluorouridine + ATP <=> 5-Fluorouridine monophosphate + ADP | cytosol | - | O3M_RS05695 or WP_000808376.1 | -
5-fluorouridine monophosphate:diphosphate phospho-alpha-D-ribosyl-transferase | 5-Fluorouracil + proton + 5-Phospho-alpha-D-ribose 1-diphosphate <=> 5-Fluorouridine monophosphate + Diphosphate | cytosol | - | WP_000334218.1 or O3M_RS08160 | -
ATP:guanidinoethyyl-methyl-phosphate phosphotransferase | ATP + Guanidinoethyl methyl phosphate <=> ADP + proton + N-Phosphoguanidinoethyl methyl phosphate | cytosol | - | WP_000529576.1 or O3M_RS07190 | -
4-Hydroxybenzoylformate carboxy-lyase | 4-Hydroxybenzoylformate + proton <=> 4-Hydroxybenzaldehyde (iJN746) + Carbon dioxide | cytosol | - | O3M_RS11340 | -
Trichloroethanol:NAD+ Oxidoreductase | Chloral Hydrate + proton + Nicotinamide adenine dinucleotide - reduced => Trichloroethanol + Water + Nicotinamide adenine dinucleotide | cytosol | 1.1.1.1 | O3M_RS00945 or O3M_RS13535 or O3M_RS25520 or WP_000737352.1 or O3M_RS14960 or O3M_RS29620 or O3M_RS20645 or WP_001386983.1 or O3M_RS23145 or WP_000061766.1 | -
4-Hydroxymethylsalicylaldehyde: NAD+ Oxidoreductase | 2-Hydroxy-4-hydroxymethyl-benzaldehyde + Water + Nicotinamide adenine dinucleotide <=> 4-Hydroxymethylsalicylate + 2 proton + Nicotinamide adenine dinucleotide - reduced | cytosol | - | O3M_RS01970 or WP_001289162.1 or WP_000799956.1 | -
1-Hydroxy-2-naphthaldehyde: NAD+ Oxidoreductase | 1-Hydroxy-2-naphthaldehyde + Water + Nicotinamide adenine dinucleotide <=> 1-Hydroxy-2-naphthoate + 2 proton + Nicotinamide adenine dinucleotide - reduced | cytosol | - | WP_001289162.1 or O3M_RS01970 or WP_000799956.1 | -
2-hydroxy-6-oxocyclohexane-1-carbonyl-CoA hydrolase (decyclizing) | 6-Oxo-2-hydroxycyclohexane-1-carboxyl-CoA + Water <=> 3-Hydroxypimelyl-CoA + proton | cytosol | - | O3M_RS20500 or O3M_RS08925 | -
4-hydroxy-5-phenyltetrahydro-1,3-oxazin-2-one:NAD+ oxidoreductase | 4-Hydroxy-5-phenyltetrahydro-1,3-oxazin-2-one + Nicotinamide adenine dinucleotide <=> 5-Phenyl-1,3-oxazinane-2,4-dione + proton + Nicotinamide adenine dinucleotide - reduced | cytosol | - | O3M_RS13535 or O3M_RS00945 or O3M_RS23145 or WP_001386983.1 or WP_000061766.1 or WP_000737352.1 or O3M_RS14960 or O3M_RS25520 or O3M_RS20645 or O3M_RS29620 | -
3-Isopropylbut-3-enoyl-CoA thioesterase | 3-Isopropylbut-3-enoyl-CoA + Water <=> 3-Isopropylbut-3-enoic acid + Coenzyme A + 2 proton | cytosol | - | O3M_RS08925 or O3M_RS20500 | -
2-Ketocyclohexane-1-carboxyl-CoA Hydrolase | 2-Oxocyclohexane-1-carbonyl-CoA + Water <=> 2 proton + Pimeloyl-CoA | cytosol | - | O3M_RS20500 or O3M_RS08925 | -
ATP:5-methyldeoxycytidine-5-phosphate phosphotransferase | ATP + Deoxy-5-methylcytidylate <=> 5-Methyldeoxycytidine diphosphate + ADP | cytosol | - | WP_000224573.1 | -
3-Methylsalicylaldehyde: NAD+ Oxidoreductase | Water + 2-Hydroxy-3-methylbenzaldehyde + Nicotinamide adenine dinucleotide <=> 3-Methylsalicylate + 2 proton + Nicotinamide adenine dinucleotide - reduced | cytosol | - | WP_000799956.1 or WP_001289162.1 or O3M_RS01970 | -
1-Naphthaldehyde: NAD+ Oxidoreductase | 1-Naphthaldehyde + Water + Nicotinamide adenine dinucleotide <=> alpha-Naphthoic acid + 2 proton + Nicotinamide adenine dinucleotide - reduced | cytosol | - | WP_000799956.1 or WP_001289162.1 or O3M_RS01970 | -
2-Naphthaldehyde: NAD+ Oxidoreductase | 2-Naphthaldehyde + Water + Nicotinamide adenine dinucleotide <=> beta-Naphthoic acid + 2 proton + Nicotinamide adenine dinucleotide - reduced | cytosol | - | O3M_RS01970 or WP_001289162.1 or WP_000799956.1 | -
Penicillin hydrolase | Water + Penicillin <=> proton + Penicilloic acid | cytosol | - | O3M_RS23770 or O3M_RS00515 | -
Penicillin G Hydrolase | Water + Penicillin G => Benzylpenicilloic acid + proton | cytosol | - | O3M_RS00515 or O3M_RS23770 | -
2-phenyl-1,3-propanediol monocarbamate:NAD+ oxidoreductase | 2-Phenyl-1,3-propanediol monocarbamate + Nicotinamide adenine dinucleotide <=> 3-Carbamoyl-2-phenylpropionaldehyde + proton + Nicotinamide adenine dinucleotide - reduced | cytosol | - | O3M_RS23145 or WP_001386983.1 or WP_000061766.1 or O3M_RS14960 or WP_000737352.1 or O3M_RS25520 or O3M_RS20645 or O3M_RS29620 or O3M_RS13535 or O3M_RS00945 | -
trans-3-Chloro-2-propene-1-ol:NAD+ oxidoreductase | Nicotinamide adenine dinucleotide + trans-3-Chloro-2-propene-1-ol <=> proton + Nicotinamide adenine dinucleotide - reduced + trans-3-Chloroallyl aldehyde | cytosol | - | O3M_RS00945 or O3M_RS13535 or O3M_RS29620 or O3M_RS20645 or O3M_RS25520 or WP_000737352.1 or O3M_RS14960 or WP_000061766.1 or WP_001386983.1 or O3M_RS23145 | -
6-thioinosine 5-monophosphate:NAD+ oxidoreductase | 6-Thioinosine 5-monophosphate + Water + Nicotinamide adenine dinucleotide <=> 6-Thioxanthine 5-monophosphate + proton + Nicotinamide adenine dinucleotide - reduced | cytosol | - | WP_001299507.1 | -
ATP:viomycin O-phosphotransferase | ATP + Viomycin <=> ADP + proton + O-Phosphoviomycin | cytosol | - | O3M_RS24595 or WP_000002907.1 | -

Genes: O3M_RS07820, WP_001283505.1, O3M_RS25520, O3M_RS14960, WP_000737352.1, O3M_RS29620, O3M_RS20645, WP_001386983.1, O3M_RS23145, WP_000061766.1, O3M_RS00945, O3M_RS13535, WP_000799956.1, WP_001289162.1, O3M_RS01970, O3M_RS06800, WP_001094498.1, WP_000187905.1, O3M_RS13610, O3M_RS03845, O3M_RS25910, WP_000281680.1, O3M_RS00515, O3M_RS23770, O3M_RS19640, O3M_RS19705, WP_001173673.1, O3M_RS05695, WP_000808376.1, WP_000334218.1, O3M_RS08160, WP_000529576.1, O3M_RS07190, O3M_RS11340, O3M_RS20515, WP_001013499.1, O3M_RS20500, O3M_RS08925, WP_000224573.1, WP_001299507.1, O3M_RS24595, WP_000002907.1